oleate beta-oxidation (isomerase-dependent, yeast) in an organism or community that the file does not name
Subsystem of azospira_genomic (mishakula-group/community_sampling), a genome-scale metabolic model of an organism or community that the file does not name. It holds 11 reactions and 3 genes.
The model file names no subsystems; reactions are grouped by the subsystem or pathway that their identifiers have in BiGG, VMH, KEGG or MetaCyc, so a group may be only a fragment of its pathway.

1. 3-cis-Dodecenoyl-CoA delta3-cis-delta2-trans-isomerase, EC 5.3.3.8
   (3Z)-Dodecenoyl-CoA0 [oryzae_c] + 0.01 oryzae_rxn02869_oryzae_c0_oryzae_c upper bound [fraction_reaction] ⇌ H+0 [oryzae_c] + (2E)-Dodecenoyl-CoA0 [oryzae_c] + 0.01 oryzae_rxn02869_oryzae_c0_oryzae_c lower bound [fraction_reaction]
   Genes: oryzae_NC_016616_1_328767_326830

2. acyl-CoA oxidase, EC 1.3.3.6
   H+0 [oryzae_c] + O20 [oryzae_c] + strcoa0 [oryzae_c] + 0.01 oryzae_rxn09475_oryzae_c0_oryzae_c upper bound [fraction_reaction] → H2O20 [oryzae_c] + (2E)-Octadecenoyl-CoA0 [oryzae_c]
   Genes: oryzae_NC_016616_1_3610191_3611357

3. cis,cis-3,6-Dodecadienoyl-CoA delta3-cis-delta2-trans-isomerase, EC 5.3.3.8
   cis,cis-3,6-Dodecadienoyl-CoA0 [oryzae_c] + 0.01 oryzae_rxn03254_oryzae_c0_oryzae_c upper bound [fraction_reaction] ⇌ trans,cis-Lauro-2,6-dienoyl-CoA0 [oryzae_c] + 0.01 oryzae_rxn03254_oryzae_c0_oryzae_c lower bound [fraction_reaction]
   Genes: oryzae_NC_016616_1_328767_326830

4. hexadecenoyl-coa cis-trans isomerization, EC 5.3.3.8
   Hexadecenoyl-CoA0 [oryzae_c] + 0.01 oryzae_rxn08706_oryzae_c0_oryzae_c upper bound [fraction_reaction] → H+0 [oryzae_c] + (2E)-Hexadecenoyl-CoA0 [oryzae_c]
   Genes: oryzae_NC_016616_1_328767_326830

5. Octadecenoyl-coa cis-trans isomerization, EC 5.3.3.8
   Octadecenoyl-CoA0 [oryzae_c] + 0.01 oryzae_rxn09038_oryzae_c0_oryzae_c upper bound [fraction_reaction] → (2E)-Octadecenoyl-CoA0 [oryzae_c]
   Genes: oryzae_NC_016616_1_328767_326830

6. tetradecenoyl-coa cis-trans isomerization, EC 5.3.3.8
   Tetradecenoyl-CoA0 [oryzae_c] + 0.01 oryzae_rxn09288_oryzae_c0_oryzae_c upper bound [fraction_reaction] → H+0 [oryzae_c] + (2E)-Tetradecenoyl-CoA0 [oryzae_c]
   Genes: oryzae_NC_016616_1_328767_326830

7. acyl-CoA oxidase, EC 1.3.3.6
   O20 [oryzae_c] + Palmitoyl-CoA0 [oryzae_c] + 0.01 oryzae_rxn09476_oryzae_c0_oryzae_c upper bound [fraction_reaction] → H2O20 [oryzae_c] + (2E)-Hexadecenoyl-CoA0 [oryzae_c]
   Genes: oryzae_NC_016616_1_3610191_3611357

8. acyl-CoA oxidase, EC 1.3.3.6
   O20 [oryzae_c] + Myristoyl-CoA0 [oryzae_c] + 0.01 oryzae_rxn09477_oryzae_c0_oryzae_c upper bound [fraction_reaction] → H2O20 [oryzae_c] + (2E)-Tetradecenoyl-CoA0 [oryzae_c]
   Genes: oryzae_NC_016616_1_3610191_3611357

9. acyl-CoA oxidase, EC 1.3.3.6
   O20 [oryzae_c] + Lauroyl-CoA0 [oryzae_c] + 0.01 oryzae_rxn09478_oryzae_c0_oryzae_c upper bound [fraction_reaction] → H2O20 [oryzae_c] + (2E)-Dodecenoyl-CoA0 [oryzae_c]
   Genes: oryzae_NC_016616_1_3610191_3611357

10. acyl-CoA oxidase, EC 1.3.3.6
   O20 [oryzae_c] + Decanoyl-CoA0 [oryzae_c] + 0.01 oryzae_rxn09479_oryzae_c0_oryzae_c upper bound [fraction_reaction] → H2O20 [oryzae_c] + (2E)-Decenoyl-CoA0 [oryzae_c]
   Genes: oryzae_NC_016616_1_3610191_3611357

11. 3-cis-Dodecenoyl-CoA delta3-cis-delta2-trans-isomerase, EC 5.3.3.8
   (3Z)-Dodecenoyl-CoA0 [agri_c] + 0.01 agri_rxn02869_agri_c0_agri_c upper bound [fraction_reaction] ⇌ 0.01 agri_rxn02869_agri_c0_agri_c lower bound [fraction_reaction] + H+0 [agri_c] + (2E)-Dodecenoyl-CoA0 [agri_c]
   Genes: agri_NZ_CP026363_1_1406499_1408904

Genes: oryzae_NC_016616_1_328767_326830, oryzae_NC_016616_1_3610191_3611357, agri_NZ_CP026363_1_1406499_1408904